lactis_Resveratrol (AndrasHartmann/OptPipe): Alternate Carbon Metabolism
Organism: Lactococcus lactis
6 reactions and 11 genes.

1. Arbutin 6 phosphate glucohydrolase, EC 3.2.1.86
   Arbutin 6 phosphate + H2O -> D Glucose 6 phosphate + Hydroquinone  (cytoplasm)
   Genes: llmg_0441 or llmg_1455

2. Dihydroxyacetone phosphotransferase, EC 2.7.1.121
   Dihydroxyacetone + Phosphoenolpyruvate -> Dihydroxyacetone_phosphate + Pyruvate  (cytoplasm)
   Genes: (llmg_0255 and llmg_0257) and llmg_0258 and llmg_0126 and llmg_0127

3. deoxyribose phosphate aldolase, EC 4.1.2.4
   2 Deoxy D ribose 5 phosphate -> Acetaldehyde + Glyceraldehyde 3 phosphate  (cytoplasm)
   Genes: llmg_1062

4. lactase, EC 3.2.1.108, 3.2.1.23
   H2O + Lactose -> D_Galactose + D_Glucose  (cytoplasm)
   Genes: llmg_1456

5. mannitol 1 phosphate 5 dehydrogenase, EC 1.1.1.17
   D Mannitol 1 phosphate + NAD+ <-> D Fructose 6 phosphate + H + Nicotinamide adenine dinucleotide reduced  (cytoplasm)
   Genes: llmg_0025

6. ribokinase, EC 2.7.1.15
   ATP + D_Ribose -> ADP + H + alpha D Ribose 5 phosphate  (cytoplasm)
   Genes: llmg_0785